EMBL GEMs Eisenbergiella tayi NML 110608, a genome-scale metabolic model of Eisenbergiella tayi NML 110608: subsystems with one or two reactions
The model file names no subsystems; reactions are grouped by the subsystem or pathway that their identifiers have in BiGG, VMH, KEGG or MetaCyc, so a group may be only a fragment of its pathway.

Ubiquinone and other terpenoid-quinone biosynthesis
- 2-Oxoglutarate + H+ + Isochorismate -> 2-Succinyl-6-hydroxy-2,4-cyclohexadiene-1-carboxylate + CO2 + Pyruvate in the cytosol. 2 succinyl 6 hydroxy 2 4 cyclohexadiene 1 carboxylate synthase (EC 2.2.1.9, 2.5.1.64, 4.1.1.71), encoded by WP_069154352.1.

Benzoate degradation
- CoA + 3-Oxoadipyl-CoA -> Acetyl-CoA + Succinyl-CoA in the cytosol. 3-oxoadipyl-CoA thiolase (EC 2.3.1.174), encoded by BLA28_RS22640 [WP_016360081_1].

Tyrosine metabolism
- 5-Carboxymethyl-2-hydroxymuconate -> 5-Carboxy-2-oxohept-3-enedioate in the cytosol. 5 carboxymethyl 2 hydroxymuconate delta isomerase (EC 5.3.3.10), no gene assigned.
- 2-Hydroxyhepta-2-4-dienedioate <-> 2-Oxohept-3-ene-1,7-dioate in the cytosol. 2-hydroxyhepta-2,4-diene-1,7-dioate isomerase, encoded by WP_044970583.1.

Pentose and glucuronate interconversions
- 2 H2O + Alpha-L-Arabinan (3 subunits) -> 3 L-Arabinose in the extracellular space. Alpha-N-arabinofuranosidase, encoded by WP_069154215.1.

Nucleotide Metabolism
- AMP + Inorganic triphosphate <-> ADP + Diphosphate in the cytosol. Adenylate kinase (Inorganic triphosphate) (EC 2.7.4.3), encoded by WP_069151124.1.
- ATP + Ammonium + UTP -> ADP + CTP + 2 H+ + Phosphate in the cytosol. CTP synthase  NH3 (EC 6.3.4.2), encoded by WP_069151676.1.

Nucleotides
- DAMP + DATP <-> 2 DADP in the cytosol. Adenylate kinase (d form), encoded by WP_069151124.1.

Thiamine metabolism
- 5-amino-1-(5-phospho-D-ribosyl)imidazole + 2 H+ -> 4-Amino-5-hydroxymethyl-2-methylpyrimidine + Glycolaldehyde + Phosphate in the cytosol. 4 amino 5 hydroxymethyl 2 methylpyrimidine synthetase, encoded by WP_069153292.1.
- H2O + Thiamin -> 4-Amino-5-hydroxymethyl-2-methylpyrimidine + 4-Methyl-5-(2-hydroxyethyl)-thiazole + H+ in the cytosol. Thiaminase (EC 3.5.99.2), no gene assigned.

Stickland Reaction
- 2-Oxoglutarate + D-Alanine <-> D-Glutamate + Pyruvate in the cytosol. D-alanine transaminase (EC 2.6.1.21), encoded by BLA28_RS02370 [WP_069151957_1].

Tryptophan metabolism
- H2O + NAD+ + Indole 3 acetaldehyde -> 2 H+ + NADH + Indole 3 acetate in the cytosol. Aldehyde dehydrogenase (indole-3-acetaldehyde, NAD) (EC 1.2.1.3), encoded by WP_069152115.1.
- 2-Oxoglutarate + L-Tryptophan <-> L-Glutamate + Indolepyruvate in the cytosol. Tryptophan transaminase (EC 2.6.1.27), encoded by WP_009251601.1 or WP_069152779.1 or WP_069153933.1.

Phenylalanine, tyrosine and tryptophan biosynthesis
- Chorismate + Ammonium -> Anthranilate + H+ + H2O + Pyruvate in the cytosol. Anthranilate synthase 2 (EC 4.1.3.27), encoded by WP_069153564.1 and WP_069153565.1.

Glycine, serine and threonine metabolism
- Betaine aldehyde + H2O + NAD+ -> Glycine betaine + 2 H+ + NADH in the cytosol. Betaine-aldehyde dehydrogenase (EC 1.2.1.8), encoded by WP_069151445.1.
- Glycine + H+ + Lipoylprotein -> CO2 + S Aminomethyldihydrolipoylprotein in the cytosol. Glycine-cleavage complex (EC 1.4.4.2), no gene assigned.

Alternate Carbon and Nitrogen source, Amines and Polyamines Metabolism
- Betaine aldehyde + H2O + NADP+ -> Glycine betaine + 2 H+ + NADPH in the cytosol. Betaine-aldehyde dehydrogenase (EC 1.2.1.8), encoded by WP_069151445.1.
- H2O + Choline sulfate -> Choline + H+ + Sulfate in the cytosol. CHOLINE-SULFATASE-RXN (EC 3.1.6.6), encoded by WP_069151051.1.

Cellulose Metabolism
- Phosphate + Cellobiose <-> D-Glucose 1-phosphate + D-Glucose in the cytosol. Cellobiose phosphorylase (EC 2.4.1.20), encoded by WP_069155316.1.

Other Amino Acid Metabolism
- Choline + NAD+ -> Betaine aldehyde + H+ + NADH in the cytosol. Choline dehydrogenase (EC 1.1.1.1), no gene assigned.

Other function
- Choline + FAD -> Betaine aldehyde + FADH2 in the cytosol. Choline dehydrogenase  FAD dependent (EC 1.1.99.1), encoded by WP_069151947.1.

Folate biosynthesis
- Dihydroneopterin -> Glycolaldehyde + 2 Amino 4 hydroxy 6 hydroxymethyl 7 8 dihydropteridine in the cytosol. Dihydroneopterin aldolase, encoded by WP_069154430.1.
- 4-Aminobenzoate + 2 Amino 4 hydroxy 6 hydroxymethyl 7 8 dihydropteridine -> Dihydropteroate + H2O in the cytosol. Dihydropteroate synthase, encoded by folP [WP_009250116_1].

Fatty acid synthesis
- Dodecanoyl-ACP (n-C12:0ACP) + 2 H+ + Malonyl-[acyl-carrier protein] + NADPH -> Acyl carrier protein + CO2 + H2O + NADP+ + Cis-tetradec-7-enoyl-[acyl-carrier protein] (n-C14:1) in the cytosol. Fatty acid biosynthesis (n-C14:1), no gene assigned.
- 3 H+ + Malonyl-[acyl-carrier protein] + 2 NADPH + Octadecanoyl-ACP (n-C18:0ACP) -> Acyl carrier protein + CO2 + H2O + 2 NADP+ + Eicosanoyl-ACP (n-C20:0) in the cytosol. Fatty acid biosynthesis (n-C20:0), no gene assigned.

Phosphate and sulfur
- O2 + Taurine + Flavin mononucleotide reduced -> FMN + H+ + H2O + Sulfite + Aminoacetaldehyde in the cytosol. FMN dependent monooxygenase  taurine, no gene assigned.

Membrane bioenergetics
- FMN + H+ + NADPH -> NADP+ + Flavin mononucleotide reduced in the cytosol. FMN reductase  NADPH dependent, encoded by WP_069152660.1.

One carbon pool by folate
- 5,6,7,8-Tetrahydrofolate + S Aminomethyldihydrolipoylprotein -> 5,10-Methylenetetrahydrofolate + Ammonium + Dihydrolipolprotein in the cytosol. Glycine cleavage complex (EC 2.1.2.10), encoded by WP_069151665.1.

Glucan Metabolism
- 3 H2O + Beta-1,3/1,4-glucan (Barley, n=4, Glc beta1->3,4 Glc) -> 4 D-Glucose in the cytosol. Glucan hydrolysis by beta-1,4- and beta-1,3 glucosidase, encoded by WP_069151672.1 or WP_069154607.1.
- 5 H2O + Beta-1,3/1,4-glucan (Barley, n=6, Glc beta1->3,4 Glc) -> 6 D-Glucose in the cytosol. Glucan hydrolysis by beta-1,4- and beta-1,3 glucosidase, encoded by WP_069151672.1 or WP_069154607.1.

Glyoxylate Metabolism
- ATP + (R)-Glycerate -> 3-Phospho-D-glycerate + ADP + H+ in the cytosol. Glycerate kinase (EC 2.7.1.31), encoded by WP_069151197.1.

Glyoxylate and dicarboxylate metabolism
- Glycolate + O2 -> Glyoxylate + Hydrogen peroxide in the cytosol. Glycolate oxidase (EC 1.1.3.15), no gene assigned.
- Glyoxylate + L-Serine <-> Glycine + Hydroxypyruvate in the cytosol. Serine-glyoxilate aminotransferase (EC 2.6.1.45), encoded by WP_069153320.1.

Calvin cycle/Pentose phosphate pathway
- (R)-S-Lactoylglutathione <-> Reduced glutathione + Methylglyoxal in the cytosol. Glyoxalase I; Ni-dependent (EC 4.4.1.5), encoded by WP_069151349.1.

Purine metabolism
- Guanosine + H2O -> Guanine + D-Ribose in the cytosol. Gnnuc (EC 3.2.2.8), encoded by WP_069151272.1.

Channel-type facilitator
- Potassium [cytosol] + H+ [extracellular space] -> H+ [cytosol] + Potassium [extracellular space]. Potassium transport out via proton antiport, encoded by BLA28_RS07955 [WP_009256316_1] or BLA28_RS07970 [WP_069151384_1] or mbhE [WP_081330211_1].

Laminarine Metabolism
- H2O + Laminaribiose -> 2 D-Glucose in the cytosol. Laminaribiase, encoded by WP_069151672.1 or WP_069154607.1.

1 2 Propanediol Catabolism
- CoA + NAD+ + Propanal <-> H+ + NADH + Propanoyl-CoA in the cytosol. Methylmalonate-semialdehyde dehydrogenase (propanol) (EC 1.2.1.87), encoded by WP_044972983.1 or WP_069152208.1.

Inositol Metabolism
- CoA + Malonate semialdehyde + NAD+ -> Acetyl-CoA + CO2 + NADH in the cytosol. Methylmalonate-semialdehyde dehydrogenase (malonic semialdehyde) (EC 1.2.1.27), encoded by WP_069152208.1.

Propanoate metabolism
- CoA + NAD+ + (S)-Methylmalonate semialdehyde -> CO2 + NADH + Propanoyl-CoA in the cytosol. (S)-Methylmalonate semialdehyde:NAD+ oxidoreductase (CoA-propanoylating) (EC 1.2.1.27), encoded by WP_069152208.1.
- ATP + Bicarbonate + Propanoyl-CoA -> ADP + H+ + (S)-Methylmalonyl-CoA + Phosphate in the cytosol. Propionyl-CoA carboxylase (EC 6.4.1.3), encoded by WP_069151096.1.

Mannitol Metabolism
- NAD+ + D-Mannitol -> D-Fructose + H+ + NADH in the cytosol. Mannitol dehydrogenase (fructose) (EC 1.1.1.67), encoded by WP_069155202.1.
- NAD+ + D-Mannitol <-> H+ + D-Mannose + NADH in the cytosol. Mannitol dehydrogenase (EC 1.1.1.255), encoded by WP_069155202.1.

Nicotinate and nicotinamide metabolism
- H+ + Nicotinate + 5-Phospho-alpha-D-ribose 1-diphosphate -> Nicotinate D-ribonucleotide + Diphosphate in the cytosol. NAPRTase (EC 2.4.2.11), encoded by BLA28_RS20065 [WP_069150894_1].

Biomass and maintenance functions
- ATP + H2O -> ADP + H+ + Phosphate in the cytosol. Nucleoside-triphosphatase (ATP) (EC 3.6.4.9), encoded by dnaK [WP_009251479_1] or WP_044964777.1 or WP_069153342.1 or WP_069154329.1.
- ATP + H2O -> ADP + H+ + Phosphate in the cytosol. ATP maintenance requirement (EC 3.6.1.15, 3.6.1.3, 3.6.1.5), spontaneous (no gene).

Photorespiration/Glyoxylate Degredation
- H+ + Oxalate -> CO2 + Formate in the cytosol. Oxalate decarboxylase (EC 4.1.1.2), encoded by WP_069153412.1.

Aromatic Acid Breakdown
- Phenylacetic acid [extracellular space] <-> Phenylacetic acid [periplasm]. Phenylacetic acid transport via outer membrane porin, encoded by WP_069154039.1.

Gluconeogenesis
- H+ + Pyruvate + Lipoamide -> CO2 + S-Acetyldihydrolipoamide in the cytosol. Pyruvate dehydrogenase (lipoamide) (EC 1.2.4.1), encoded by WP_069152256.1.
- CoA + S-Acetyldihydrolipoamide <-> Acetyl-CoA + Dihydrolipoamide in the cytosol. Pyruvate dehydrogenase (dihydrolipoamide) reversible (EC 2.3.1.12), no gene assigned.

TCA cycle
- NAD+ + Dihydrolipoamide -> H+ + NADH + Lipoamide in the cytosol. Pyruvate dehydrogenase (dihydrolipoamide dehydrogenase) reversible (EC 1.8.1.4), encoded by WP_069152256.1.

Respiration
- ATP + Diphosphate -> ADP + Inorganic triphosphate in the cytosol. Polyphosphate kinase, encoded by WP_069150906.1 or WP_069154427.1.
- ATP + Phosphate -> ADP + Diphosphate in the cytosol. Polyphosphate kinase, encoded by WP_069150906.1.

CoA Biosynthesis
- D-4'-Phosphopantothenate + ATP + L-Cysteine -> N-((R)-4-Phosphopantothenoyl)-L-cysteine + AMP + H+ + Diphosphate in the cytosol. 4'-Phosphopantothenate:L-cysteine ligase (EC 6.3.2.5), no gene assigned.

Nucleotides and nucleic acids
- ATP + 2-(Formamido)-N1-(5-phospho-D-ribosyl)acetamidine -> ADP + 5-amino-1-(5-phospho-D-ribosyl)imidazole + H+ + Phosphate in the cytosol. Phosphoribosylaminoimidazole synthetase (EC 6.3.3.1), encoded by WP_009253883.1.

Raffinose Metabolism
- H2O + Raffinose -> D-Fructose + Melibiose in the cytosol. Raffinose hydrolyzing enzyme (EC 3.2.1.26), encoded by WP_069151554.1 or WP_069153078.1 or WP_069154135.1.

Alternate Carbon source
- H2O + Raffinose -> D-Fructose + Melibiose in the periplasm. Raffinose hydrolase (EC 3.2.1.26), encoded by WP_069153078.1 or WP_069154135.1.

Secondary transporters
- H+ [extracellular space] + D-Sorbitol [extracellular space] -> H+ [cytosol] + D-Sorbitol [cytosol]. D sorbitol transport in via proton symport, encoded by BLA28_RS00670 [WP_069152179_1].

Glycogen and sucrose metabolism
- D-Fructose 6-phosphate + UDPglucose -> H+ + Sucrose 6-phosphate + UDP in the cytosol. Sucrose phosphate synthase (EC 2.4.1.14), no gene assigned.

Oxidoreduction of electron transfer metabolites
- H+ + NADPH + Succinyl-CoA <-> CoA + NADP+ + Succinic semialdehyde in the cytosol. Succinyl-coA reductase (NADPH) (EC 1.2.1.76), no gene assigned.

FUM transport
- Succinate [cytosol] + Fumarate [extracellular space] <-> Fumarate [cytosol] + Succinate [extracellular space]. Succinate:fumarate antiporter, no gene assigned.

Sulfur metabolism
- 8 H+ + Sulfite + 3 Ferredoxin (reduced form 4:2) -> 3 H2O + Hydrogen sulfide + 3 Ferredoxin (oxidized form 4:2) in the cytosol. Sulfite reductase (ferredoxin dependent), no gene assigned.

Lipopolysaccharide biosynthesis
- DTDP-L-rhamnose + NADP+ <-> DTDP-4-dehydro-6-deoxy-L-mannose + H+ + NADPH in the cytosol. DTDP-4-dehydrorhamnose reductase (EC 1.1.1.133), encoded by rfbD [WP_009251432_1].

Cofactor and Prosthetic Group Metabolism
- Hydrogen peroxide + Reduced thioredoxin -> 2 H2O + Oxidized thioredoxin in the cytosol. Hydrogen peroxide reductase (thioredoxin) (EC 1.11.1.16), encoded by bcp [WP_069151148_1] and WP_069151385.1.

Glycine, serine, alanine, and threonine metabolism
- L-Allo-threonine -> Acetaldehyde + Glycine in the cytosol. L-allo-Threonine Aldolase (EC 4.1.2.5), encoded by WP_069153770.1.
- L-Threonine -> Acetaldehyde + Glycine in the cytosol. Threonine aldolase (EC 4.1.2.5), encoded by WP_069153770.1 or WP_069153872.1.

Aminosugar metabolism
- H2O + UDP-N-acetyl-D-glucosamine -> N-Acetyl-D-mannosamine + H+ + UDP in the cytosol. UDP-N-acetyl-D-glucosamine 2-epimerase (Hydrolysis) (EC 5.1.3.7), encoded by WP_069152836.1.

UREA CYCLE
- 2 H+ + H2O + Urea -> CO2 + 2 Ammonium in the cytosol. Urease (EC 3.5.1.5), encoded by (ureA [WP_009254506_1] and WP_069152064.1 and WP_069152065.1) or (BLA28_RS01565 [WP_009254503_1] and WP_069152064.1 and WP_069152065.1 and WP_069152066.1 and WP_069152067.1 and WP_069153385.1).